Reactions with no subsystem in Bacillus cereus (strain ATCC 14579 / DSM 31) (part 7 of 7)
Subsystem of Path2Models BMID000000140291, a genome-scale metabolic model of Bacillus cereus (strain ATCC 14579 / DSM 31). It holds 801 reactions and 821 genes.

- H(+) + 5-(methylsulfanyl)-2,3-dioxopentyl phosphate(2-) <=> 5-(methylsulfanyl)-2,3-dioxopentyl phosphate(2-) in the intracellular. MNXR20759_i (EC 5.3.2.5), encoded by MetaCyc_GJEU_4032_MONOMER.
- H2O + beta-D-fructofuranoside <=> beta-D-fructofuranose + beta-D-fructofuranoside in the intracellular. MNXR63848_i (EC 3.2.1.26), encoded by MetaCyc_GJEU_776_MONOMER.
- polypeptide <=> 2 polypeptide in the intracellular. MNXR19827_i (EC 3.4.11.-, 3.4.11.2, 3.4.21.-), encoded by MetaCyc_GJEU_761_MONOMER or MetaCyc_GJEU_2703_MONOMER or MetaCyc_GJEU_3923_MONOMER or MetaCyc_GJEU_1717_MONOMER.